A KEGG organism pathway
Organism: Serratia bockelmannii K-L0007
Genes are placed on KEGG's reference pathway by orthology. The organism may not use every step.
Only part of this genome's gene assignments is listed here. (part 1 of 4)

Reaction sequence 1 (genes listed for only part of it)
1. Palmitoyl-CoA <=> trans-Hexadec-2-enoyl-CoA. Palmitoyl-CoA + FAD <=> trans-Hexadec-2-enoyl-CoA + FADH2 (R01279, EC 1.3.99.-). Catalysed by acyl-CoA dehydrogenase: fadE (ACSJLU_000880).
2. trans-Hexadec-2-enoyl-CoA <=> (S)-3-Hydroxyhexadecanoyl-CoA. (S)-3-Hydroxyhexadecanoyl-CoA <=> trans-Hexadec-2-enoyl-CoA + H2O (R04738, EC 4.2.1.17). Catalysed by 3-hydroxyacyl-CoA dehydrogenase / enoyl-CoA hydratase / 3-hydroxybutyryl-CoA epimerase: fadJ (ACSJLU_003497); 3-hydroxyacyl-CoA dehydrogenase / enoyl-CoA hydratase / 3-hydroxybutyryl-CoA epimerase / enoyl-CoA isomerase: fadB (ACSJLU_000259).
3. (S)-3-Hydroxyhexadecanoyl-CoA <=> 3-Oxopalmitoyl-CoA. (S)-3-Hydroxyhexadecanoyl-CoA + NAD+ <=> 3-Oxopalmitoyl-CoA + NADH + H+ (R04737, EC 1.1.1.35). Catalysed by 3-hydroxyacyl-CoA dehydrogenase / enoyl-CoA hydratase / 3-hydroxybutyryl-CoA epimerase: fadJ; 3-hydroxyacyl-CoA dehydrogenase / enoyl-CoA hydratase / 3-hydroxybutyryl-CoA epimerase / enoyl-CoA isomerase: fadB.
4. 3-Oxopalmitoyl-CoA <=> Tetradecanoyl-CoA + Acetyl-CoA. Tetradecanoyl-CoA + Acetyl-CoA <=> CoA + 3-Oxopalmitoyl-CoA (R03991, EC 2.3.1.16). Catalysed by acetyl-CoA acyltransferase: fadA (ACSJLU_000258), fadI (ACSJLU_003498).
5. Tetradecanoyl-CoA <=> trans-Tetradec-2-enoyl-CoA. Tetradecanoyl-CoA + FAD <=> trans-Tetradec-2-enoyl-CoA + FADH2 (R03990, EC 1.3.99.-). Catalysed by acyl-CoA dehydrogenase: fadE.
6. trans-Tetradec-2-enoyl-CoA <=> (S)-3-Hydroxytetradecanoyl-CoA. (S)-3-Hydroxytetradecanoyl-CoA <=> trans-Tetradec-2-enoyl-CoA + H2O (R04740, EC 4.2.1.17). Catalysed by 3-hydroxyacyl-CoA dehydrogenase / enoyl-CoA hydratase / 3-hydroxybutyryl-CoA epimerase: fadJ; 3-hydroxyacyl-CoA dehydrogenase / enoyl-CoA hydratase / 3-hydroxybutyryl-CoA epimerase / enoyl-CoA isomerase: fadB.
7. (S)-3-Hydroxytetradecanoyl-CoA <=> 3-Oxotetradecanoyl-CoA. (S)-3-Hydroxytetradecanoyl-CoA + NAD+ <=> 3-Oxotetradecanoyl-CoA + NADH (R04739, EC 1.1.1.35). Catalysed by 3-hydroxyacyl-CoA dehydrogenase / enoyl-CoA hydratase / 3-hydroxybutyryl-CoA epimerase: fadJ; 3-hydroxyacyl-CoA dehydrogenase / enoyl-CoA hydratase / 3-hydroxybutyryl-CoA epimerase / enoyl-CoA isomerase: fadB.
8. 3-Oxotetradecanoyl-CoA <=> Lauroyl-CoA + Acetyl-CoA. Lauroyl-CoA + Acetyl-CoA <=> CoA + 3-Oxotetradecanoyl-CoA (R03858, EC 2.3.1.16). Catalysed by acetyl-CoA acyltransferase: fadA, fadI.
9. Lauroyl-CoA <=> 2-trans-Dodecenoyl-CoA. Lauroyl-CoA + FAD <=> 2-trans-Dodecenoyl-CoA + FADH2 (R03857, EC 1.3.99.-). Catalysed by acyl-CoA dehydrogenase: fadE.
10. 2-trans-Dodecenoyl-CoA <=> (S)-3-Hydroxydodecanoyl-CoA. (S)-3-Hydroxydodecanoyl-CoA <=> 2-trans-Dodecenoyl-CoA + H2O (R04170, EC 4.2.1.17). Catalysed by 3-hydroxyacyl-CoA dehydrogenase / enoyl-CoA hydratase / 3-hydroxybutyryl-CoA epimerase: fadJ; 3-hydroxyacyl-CoA dehydrogenase / enoyl-CoA hydratase / 3-hydroxybutyryl-CoA epimerase / enoyl-CoA isomerase: fadB.
11. (S)-3-Hydroxydodecanoyl-CoA <=> 3-Oxododecanoyl-CoA. (S)-3-Hydroxydodecanoyl-CoA + NAD+ <=> 3-Oxododecanoyl-CoA + NADH + H+ (R04741, EC 1.1.1.35). Catalysed by 3-hydroxyacyl-CoA dehydrogenase / enoyl-CoA hydratase / 3-hydroxybutyryl-CoA epimerase: fadJ; 3-hydroxyacyl-CoA dehydrogenase / enoyl-CoA hydratase / 3-hydroxybutyryl-CoA epimerase / enoyl-CoA isomerase: fadB.
12. 3-Oxododecanoyl-CoA <=> Decanoyl-CoA + Acetyl-CoA. Decanoyl-CoA + Acetyl-CoA <=> CoA + 3-Oxododecanoyl-CoA (R04742, EC 2.3.1.16). Catalysed by acetyl-CoA acyltransferase: fadA, fadI.
13. Decanoyl-CoA <=> trans-Dec-2-enoyl-CoA. Decanoyl-CoA + FAD <=> trans-Dec-2-enoyl-CoA + FADH2 (R04754, EC 1.3.99.-). Catalysed by acyl-CoA dehydrogenase: fadE.
14. trans-Dec-2-enoyl-CoA <=> (S)-Hydroxydecanoyl-CoA. (S)-Hydroxydecanoyl-CoA <=> trans-Dec-2-enoyl-CoA + H2O (R04744, EC 4.2.1.17). Catalysed by 3-hydroxyacyl-CoA dehydrogenase / enoyl-CoA hydratase / 3-hydroxybutyryl-CoA epimerase: fadJ; 3-hydroxyacyl-CoA dehydrogenase / enoyl-CoA hydratase / 3-hydroxybutyryl-CoA epimerase / enoyl-CoA isomerase: fadB.
15. (S)-Hydroxydecanoyl-CoA <=> 3-Oxodecanoyl-CoA. Reaction R04743.
16. 3-Oxodecanoyl-CoA <=> Octanoyl-CoA + Acetyl-CoA. Octanoyl-CoA + Acetyl-CoA <=> CoA + 3-Oxodecanoyl-CoA (R03778, EC 2.3.1.16). Catalysed by acetyl-CoA acyltransferase: fadA, fadI.
17. Octanoyl-CoA <=> trans-Oct-2-enoyl-CoA. Octanoyl-CoA + FAD <=> trans-Oct-2-enoyl-CoA + FADH2 (R03777, EC 1.3.99.-). Catalysed by acyl-CoA dehydrogenase: fadE.
18. trans-Oct-2-enoyl-CoA <=> (S)-3-Hydroxyoctanoyl-CoA. (S)-3-Hydroxyoctanoyl-CoA <=> trans-Oct-2-enoyl-CoA + H2O (R04746, EC 4.2.1.17). Catalysed by 3-hydroxyacyl-CoA dehydrogenase / enoyl-CoA hydratase / 3-hydroxybutyryl-CoA epimerase: fadJ; 3-hydroxyacyl-CoA dehydrogenase / enoyl-CoA hydratase / 3-hydroxybutyryl-CoA epimerase / enoyl-CoA isomerase: fadB.
19. (S)-3-Hydroxyoctanoyl-CoA <=> 3-Oxooctanoyl-CoA. (S)-3-Hydroxyoctanoyl-CoA + NAD+ <=> 3-Oxooctanoyl-CoA + NADH + H+ (R04745, EC 1.1.1.35). Catalysed by 3-hydroxyacyl-CoA dehydrogenase / enoyl-CoA hydratase / 3-hydroxybutyryl-CoA epimerase: fadJ; 3-hydroxyacyl-CoA dehydrogenase / enoyl-CoA hydratase / 3-hydroxybutyryl-CoA epimerase / enoyl-CoA isomerase: fadB.
20. 3-Oxooctanoyl-CoA <=> Hexanoyl-CoA + Acetyl-CoA. Hexanoyl-CoA + Acetyl-CoA <=> CoA + 3-Oxooctanoyl-CoA (R04747, EC 2.3.1.16). Catalysed by acetyl-CoA acyltransferase: fadA, fadI.
21. Hexanoyl-CoA <=> trans-Hex-2-enoyl-CoA. Hexanoyl-CoA + FAD <=> trans-Hex-2-enoyl-CoA + FADH2 (R04751, EC 1.3.99.-). Catalysed by acyl-CoA dehydrogenase: fadE.
22. trans-Hex-2-enoyl-CoA <=> (S)-Hydroxyhexanoyl-CoA. (S)-Hydroxyhexanoyl-CoA <=> trans-Hex-2-enoyl-CoA + H2O (R04749, EC 4.2.1.17). Catalysed by 3-hydroxyacyl-CoA dehydrogenase / enoyl-CoA hydratase / 3-hydroxybutyryl-CoA epimerase: fadJ; 3-hydroxyacyl-CoA dehydrogenase / enoyl-CoA hydratase / 3-hydroxybutyryl-CoA epimerase / enoyl-CoA isomerase: fadB.
23. (S)-Hydroxyhexanoyl-CoA <=> 3-Oxohexanoyl-CoA. (S)-Hydroxyhexanoyl-CoA + NAD+ <=> 3-Oxohexanoyl-CoA + NADH + H+ (R04748, EC 1.1.1.35). Catalysed by 3-hydroxyacyl-CoA dehydrogenase / enoyl-CoA hydratase / 3-hydroxybutyryl-CoA epimerase: fadJ; 3-hydroxyacyl-CoA dehydrogenase / enoyl-CoA hydratase / 3-hydroxybutyryl-CoA epimerase / enoyl-CoA isomerase: fadB.
24. 3-Oxohexanoyl-CoA <=> Butanoyl-CoA + Acetyl-CoA. Acetyl-CoA + Butanoyl-CoA <=> CoA + 3-Oxohexanoyl-CoA (R01177, EC 2.3.1.16). Catalysed by acetyl-CoA acyltransferase: fadA, fadI.
25. Butanoyl-CoA <=> Crotonoyl-CoA. Butanoyl-CoA + FAD <=> FADH2 + Crotonoyl-CoA (R01175, EC 1.3.99.-). Catalysed by acyl-CoA dehydrogenase: fadE.
26. Crotonoyl-CoA <=> (S)-3-Hydroxybutanoyl-CoA. (S)-3-Hydroxybutanoyl-CoA <=> Crotonoyl-CoA + H2O (R03026, EC 4.2.1.17). Catalysed by 3-hydroxyacyl-CoA dehydrogenase / enoyl-CoA hydratase / 3-hydroxybutyryl-CoA epimerase: fadJ; 3-hydroxyacyl-CoA dehydrogenase / enoyl-CoA hydratase / 3-hydroxybutyryl-CoA epimerase / enoyl-CoA isomerase: fadB.
27. (S)-3-Hydroxybutanoyl-CoA <=> Acetoacetyl-CoA. (S)-3-Hydroxybutanoyl-CoA + NAD+ <=> Acetoacetyl-CoA + NADH + H+ (R01975, EC 1.1.1.35). Catalysed by 3-hydroxyacyl-CoA dehydrogenase / enoyl-CoA hydratase / 3-hydroxybutyryl-CoA epimerase: fadJ; 3-hydroxyacyl-CoA dehydrogenase / enoyl-CoA hydratase / 3-hydroxybutyryl-CoA epimerase / enoyl-CoA isomerase: fadB.
28. Acetoacetyl-CoA <=> Acetyl-CoA. 2 Acetyl-CoA <=> CoA + Acetoacetyl-CoA (R00238, EC 2.3.1.16). Catalysed by acetyl-CoA acyltransferase: fadA, fadI.

Reaction sequence 2
1. Oxaloacetate + Acetyl-CoA <=> Citrate. Citrate + CoA <=> Acetyl-CoA + H2O + Oxaloacetate (R00351, EC 2.3.3.5). Catalysed by 2-methylcitrate synthase: prpC (ACSJLU_001439).
2. Citrate <=> Isocitrate. Citrate <=> cis-Aconitate + H2O (R01325, EC 4.2.1.3). Catalysed by aconitate hydratase 2 / 2-methylisocitrate dehydratase: acnB (ACSJLU_004176). Then: Isocitrate <=> cis-Aconitate + H2O (R01900, EC 4.2.1.3). Catalysed by aconitate hydratase 2 / 2-methylisocitrate dehydratase: acnB. Alternatively: Citrate <=> Isocitrate (R01324, EC 4.2.1.3). Catalysed by aconitate hydratase 2 / 2-methylisocitrate dehydratase: acnB.
3. Isocitrate <=> 2-Oxoglutarate. Isocitrate + NADP+ <=> Oxalosuccinate + NADPH + H+ (R01899, EC 1.1.1.42). Catalysed by isocitrate dehydrogenase: icd (ACSJLU_002024). Then: Oxalosuccinate <=> 2-Oxoglutarate + CO2 (R00268, EC 1.1.1.42). Catalysed by isocitrate dehydrogenase: icd. Alternatively: Isocitrate + NADP+ <=> 2-Oxoglutarate + CO2 + NADPH + H+ (R00267, EC 1.1.1.42). Catalysed by isocitrate dehydrogenase: icd.

Reaction sequence 3 (genes listed for only part of it)
1. GTP <=> Formamidopyrimidine nucleoside triphosphate. GTP + H2O <=> Formamidopyrimidine nucleoside triphosphate (R00428, EC 3.5.4.16). Catalysed by GTP cyclohydrolase IB: folE2 (ACSJLU_002592).
2. Formamidopyrimidine nucleoside triphosphate <=> 2,5-Diaminopyrimidine nucleoside triphosphate. Formamidopyrimidine nucleoside triphosphate + H2O <=> 2,5-Diaminopyrimidine nucleoside triphosphate + Formate (R05046, EC 3.5.4.16). Catalysed by GTP cyclohydrolase IB: folE2.
3. 2,5-Diaminopyrimidine nucleoside triphosphate <=> 2,5-Diamino-6-(5'-triphosphoryl-3',4'-trihydroxy-2'-oxopentyl)-amino-4-oxopyrimidine (R05048, EC 3.5.4.16). Catalysed by GTP cyclohydrolase IB: folE2.
4. 2,5-Diamino-6-(5'-triphosphoryl-3',4'-trihydroxy-2'-oxopentyl)-amino-4-oxopyrimidine <=> 7,8-Dihydroneopterin 3'-triphosphate. 7,8-Dihydroneopterin 3'-triphosphate + H2O <=> 2,5-Diamino-6-(5'-triphosphoryl-3',4'-trihydroxy-2'-oxopentyl)-amino-4-oxopyrimidine (R04639, EC 3.5.4.16). Catalysed by GTP cyclohydrolase IB: folE2.
5. 7,8-Dihydroneopterin 3'-triphosphate <=> 6-Carboxy-5,6,7,8-tetrahydropterin. 7,8-Dihydroneopterin 3'-triphosphate + H2O <=> 6-Carboxy-5,6,7,8-tetrahydropterin + Acetaldehyde + Triphosphate (R09959, EC 4.1.2.50). Catalysed by 6-pyruvoyltetrahydropterin/6-carboxytetrahydropterin synthase: queD (ACSJLU_000788).
6. 6-Carboxy-5,6,7,8-tetrahydropterin <=> 7-Carboxy-7-carbaguanine. Reaction R10002.
7. 7-Carboxy-7-carbaguanine <=> 7-Cyano-7-carbaguanine. 2 ATP + Ammonia + 7-Carboxy-7-carbaguanine <=> 2 AMP + 2 Diphosphate + 7-Cyano-7-carbaguanine (R09978, EC 6.3.4.20). Catalysed by 7-cyano-7-deazaguanine synthase: queC (ACSJLU_001025).
8. 7-Cyano-7-carbaguanine <=> 7-Aminomethyl-7-carbaguanine. 7-Aminomethyl-7-carbaguanine + 2 NADP+ <=> 7-Cyano-7-carbaguanine + 2 NADPH + 2 H+ (R07605, EC 1.7.1.13). Catalysed by 7-cyano-7-deazaguanine reductase: queF (ACSJLU_003940), queF (ACSJLU_004225).

Reaction sequence 4 (genes listed for only part of it)
1. L-Aspartate <=> 4-Phospho-L-aspartate. ATP + L-Aspartate <=> ADP + 4-Phospho-L-aspartate (R00480, EC 2.7.2.4). Catalysed by aspartate kinase: lysC (ACSJLU_004515); bifunctional aspartokinase / homoserine dehydrogenase 1: thrA (ACSJLU_000669).
2. 4-Phospho-L-aspartate <=> L-Aspartate 4-semialdehyde. L-Aspartate 4-semialdehyde + Orthophosphate + NADP+ <=> 4-Phospho-L-aspartate + NADPH + H+ (R02291, EC 1.2.1.11). Catalysed by aspartate-semialdehyde dehydrogenase: asd (ACSJLU_004676).
3. L-Aspartate 4-semialdehyde <=> (2S,4S)-4-Hydroxy-2,3,4,5-tetrahydrodipicolinate. Reaction R10147.
4. (2S,4S)-4-Hydroxy-2,3,4,5-tetrahydrodipicolinate <=> 2,3,4,5-Tetrahydrodipicolinate. 2,3,4,5-Tetrahydrodipicolinate + NAD+ + H2O <=> (2S,4S)-4-Hydroxy-2,3,4,5-tetrahydrodipicolinate + NADH + H+ (R04198, EC 1.17.1.8). Catalysed by 4-hydroxy-tetrahydrodipicolinate reductase: dapB (ACSJLU_000692). Alternatively: 2,3,4,5-Tetrahydrodipicolinate + NADP+ + H2O <=> (2S,4S)-4-Hydroxy-2,3,4,5-tetrahydrodipicolinate + NADPH + H+ (R04199, EC 1.17.1.8). Catalysed by 4-hydroxy-tetrahydrodipicolinate reductase: dapB.
5. 2,3,4,5-Tetrahydrodipicolinate <=> N-Succinyl-2-L-amino-6-oxoheptanedioate. Succinyl-CoA + 2,3,4,5-Tetrahydrodipicolinate + H2O <=> CoA + N-Succinyl-2-L-amino-6-oxoheptanedioate (R04365, EC 2.3.1.117). Catalysed by 2,3,4,5-tetrahydropyridine-2,6-dicarboxylate N-succinyltransferase: dapD (ACSJLU_003931).
6. N-Succinyl-2-L-amino-6-oxoheptanedioate <=> N-Succinyl-LL-2,6-diaminoheptanedioate. Reaction R04475.
7. N-Succinyl-LL-2,6-diaminoheptanedioate <=> LL-2,6-Diaminoheptanedioate. Reaction R02734.
8. LL-2,6-Diaminoheptanedioate <=> meso-2,6-Diaminoheptanedioate (R02735, EC 5.1.1.7). Catalysed by diaminopimelate epimerase: dapF (ACSJLU_000187).
9. meso-2,6-Diaminoheptanedioate <=> L-Lysine. Reaction R00451.

Reaction sequence 5 (genes listed for only part of it)
1. 5-Phospho-alpha-D-ribose 1-diphosphate <=> 1-(5-Phospho-D-ribosyl)-ATP. Reaction R01071.
2. 1-(5-Phospho-D-ribosyl)-ATP <=> Phosphoribosyl-AMP. Reaction R04035.
3. Phosphoribosyl-AMP <=> 5-(5-Phospho-D-ribosylaminoformimino)-1-(5-phosphoribosyl)-imidazole-4-carboxamide. Reaction R04037.
4. 5-(5-Phospho-D-ribosylaminoformimino)-1-(5-phosphoribosyl)-imidazole-4-carboxamide <=> N-(5'-Phospho-D-1'-ribulosylformimino)-5-amino-1-(5''-phospho-D-ribosyl)-4-imidazolecarboxamide. Reaction R04640.
5. N-(5'-Phospho-D-1'-ribulosylformimino)-5-amino-1-(5''-phospho-D-ribosyl)-4-imidazolecarboxamide <=> D-erythro-1-(Imidazol-4-yl)glycerol 3-phosphate. Reaction R04558.
6. D-erythro-1-(Imidazol-4-yl)glycerol 3-phosphate <=> 3-(Imidazol-4-yl)-2-oxopropyl phosphate. D-erythro-1-(Imidazol-4-yl)glycerol 3-phosphate <=> 3-(Imidazol-4-yl)-2-oxopropyl phosphate + H2O (R03457, EC 4.2.1.19). Catalysed by imidazoleglycerol-phosphate dehydratase / histidinol-phosphatase: hisB (ACSJLU_001593).
7. 3-(Imidazol-4-yl)-2-oxopropyl phosphate <=> L-Histidinol phosphate. L-Histidinol phosphate + 2-Oxoglutarate <=> 3-(Imidazol-4-yl)-2-oxopropyl phosphate + L-Glutamate (R03243, EC 2.6.1.9). Catalysed by histidinol-phosphate aminotransferase: hisC (ACSJLU_001594).
8. L-Histidinol phosphate <=> L-Histidinol. L-Histidinol phosphate + H2O <=> L-Histidinol + Orthophosphate (R03013, EC 3.1.3.15). Catalysed by imidazoleglycerol-phosphate dehydratase / histidinol-phosphatase: hisB.
9. L-Histidinol <=> L-Histidinal. L-Histidinol + NAD+ <=> L-Histidinal + NADH + H+ (R03012, EC 1.1.1.23). Catalysed by histidinol dehydrogenase: hisD (ACSJLU_001595).
10. L-Histidinal <=> L-Histidine. L-Histidinal + H2O + NAD+ <=> L-Histidine + NADH + H+ (R01163, EC 1.1.1.23). Catalysed by histidinol dehydrogenase: hisD.

Reaction sequence 6 (genes listed for only part of it)
1. Oxaloacetate + Propanoyl-CoA <=> 2-Methylcitrate. 2-Methylcitrate + CoA <=> Propanoyl-CoA + Oxaloacetate + H2O (R00931, EC 2.3.3.5). Catalysed by 2-methylcitrate synthase: prpC.
2. 2-Methylcitrate <=> 2-Methyl-trans-aconitate. Reaction R11263.
3. 2-Methyl-trans-aconitate <=> (Z)-But-2-ene-1,2,3-tricarboxylate. Reaction R11264.
4. (Z)-But-2-ene-1,2,3-tricarboxylate <=> (2S,3R)-3-Hydroxybutane-1,2,3-tricarboxylate. (2S,3R)-3-Hydroxybutane-1,2,3-tricarboxylate <=> (Z)-But-2-ene-1,2,3-tricarboxylate + H2O (R04425, EC 4.2.1.99). Catalysed by aconitate hydratase 2 / 2-methylisocitrate dehydratase: acnB.
5. (2S,3R)-3-Hydroxybutane-1,2,3-tricarboxylate <=> Succinate. (2S,3R)-3-Hydroxybutane-1,2,3-tricarboxylate <=> Pyruvate + Succinate (R00409, EC 4.1.3.30). Catalysed by isocitrate/methylisocitrate lyase: aceA (ACSJLU_004533); methylisocitrate lyase: prpB (ACSJLU_001438).
6. Succinate <=> Fumarate. Quinone + Succinate <=> Hydroquinone + Fumarate (R02164, EC 1.3.5.1). Catalysed by succinate dehydrogenase flavoprotein subunit: frdA (ACSJLU_000366); succinate dehydrogenase subunit C: frdC (ACSJLU_000364); succinate dehydrogenase subunit D: frdD (ACSJLU_000363).
7. Fumarate <=> (S)-Malate. (S)-Malate <=> Fumarate + H2O (R01082, EC 4.2.1.2). Catalysed by fumarate hydratase, class II: fumC (ACSJLU_002254).
8. (S)-Malate <=> Oxaloacetate. Reaction R00342 or R00361.

Reaction sequence 7 (genes listed for only part of it)
1. 2-Oxoglutarate + Enzyme N6-(lipoyl)lysine => [Dihydrolipoyllysine-residue succinyltransferase] S-succinyldihydrolipoyllysine. 2-Oxoglutarate + Thiamin diphosphate <=> 3-Carboxy-1-hydroxypropyl-ThPP + CO2 (R00621, EC 1.2.4.2). Catalysed by 2-oxoglutarate dehydrogenase E1 component: sucA (ACSJLU_001192). Then: 3-Carboxy-1-hydroxypropyl-ThPP + Enzyme N6-(lipoyl)lysine <=> [Dihydrolipoyllysine-residue succinyltransferase] S-succinyldihydrolipoyllysine + Thiamin diphosphate (R03316, EC 1.2.4.2). Catalysed by 2-oxoglutarate dehydrogenase E1 component: sucA. Alternatively: 2-Oxoglutarate + Enzyme N6-(lipoyl)lysine <=> [Dihydrolipoyllysine-residue succinyltransferase] S-succinyldihydrolipoyllysine + CO2 (R01700, EC 1.2.4.2). Catalysed by 2-oxoglutarate dehydrogenase E1 component: sucA.
2. [Dihydrolipoyllysine-residue succinyltransferase] S-succinyldihydrolipoyllysine => Succinyl-CoA + Enzyme N6-(dihydrolipoyl)lysine. Succinyl-CoA + Enzyme N6-(dihydrolipoyl)lysine <=> CoA + [Dihydrolipoyllysine-residue succinyltransferase] S-succinyldihydrolipoyllysine (R02570, EC 2.3.1.61). Catalysed by 2-oxoglutarate dehydrogenase E2 component (dihydrolipoamide succinyltransferase): odhB (ACSJLU_001193).
3. Enzyme N6-(dihydrolipoyl)lysine <=> Enzyme N6-(lipoyl)lysine. Enzyme N6-(dihydrolipoyl)lysine + NAD+ <=> Enzyme N6-(lipoyl)lysine + NADH + H+ (R07618, EC 1.8.1.4). Catalysed by dihydrolipoyl dehydrogenase: lpdA (ACSJLU_004177).
4. Succinyl-CoA <=> Succinate. ATP + Succinate + CoA <=> ADP + Orthophosphate + Succinyl-CoA (R00405, EC 6.2.1.5). Catalysed by succinyl-CoA synthetase alpha subunit: sucD (ACSJLU_001195); succinyl-CoA synthetase beta subunit: sucC (ACSJLU_001194).
5. Succinate <=> Fumarate. Reaction R02164 (frdA, frdC, frdD), as in step 6 of reaction sequence 6.
6. Fumarate <=> (S)-Malate. Reaction R01082 (fumC), as in step 7 of reaction sequence 6.
7. (S)-Malate <=> Oxaloacetate. Reaction R00342 or R00361.

Reaction sequence 8 (genes listed for only part of it)
1. Pyruvate + Thiamin diphosphate => 2-(alpha-Hydroxyethyl)thiamine diphosphate. Pyruvate + Thiamin diphosphate <=> 2-(alpha-Hydroxyethyl)thiamine diphosphate + CO2 (R00014, EC 1.2.4.1, 2.2.1.6). Catalysed by pyruvate dehydrogenase E1 component: aceE (ACSJLU_004179); acetolactate synthase I/II/III large subunit: ilvB (ACSJLU_000715); acetolactate synthase I/III small subunit: ilvN (ACSJLU_000714), ilvN (ACSJLU_000731).
2. 2-(alpha-Hydroxyethyl)thiamine diphosphate + Enzyme N6-(lipoyl)lysine <=> [Dihydrolipoyllysine-residue acetyltransferase] S-acetyldihydrolipoyllysine + Thiamin diphosphate (R03270, EC 1.2.4.1). Catalysed by pyruvate dehydrogenase E1 component: aceE.
3. [Dihydrolipoyllysine-residue acetyltransferase] S-acetyldihydrolipoyllysine => Acetyl-CoA + Enzyme N6-(dihydrolipoyl)lysine. Reaction R02569.
- Alternative to steps 1-3: Pyruvate <=> Acetyl-CoA. Pyruvate + CoA + NAD+ <=> Acetyl-CoA + CO2 + NADH + H+ (R00209, EC 1.2.1.104). Catalysed by pyruvate dehydrogenase E1 component: aceE; dihydrolipoyl dehydrogenase: lpdA. Alternatively: 2 Reduced ferredoxin + Acetyl-CoA + CO2 + 2 H+ <=> 2 Oxidized ferredoxin + Pyruvate + CoA (R01196, EC 1.2.7.1). Catalysed by pyruvate-ferredoxin/flavodoxin oxidoreductase: nifJ (ACSJLU_002569). Alternatively: Pyruvate + CoA + Oxidized flavodoxin <=> Acetyl-CoA + CO2 + Reduced flavodoxin (R10866, EC 1.2.8.1). Catalysed by pyruvate-ferredoxin/flavodoxin oxidoreductase: nifJ.
4. Enzyme N6-(dihydrolipoyl)lysine <=> Enzyme N6-(lipoyl)lysine. Reaction R07618 (lpdA), as in step 3 of reaction sequence 7.

Reaction sequence 9 (genes listed for only part of it)
1. D-Fructose 6-phosphate <=> D-Glucosamine 6-phosphate. L-Glutamine + D-Fructose 6-phosphate <=> L-Glutamate + D-Glucosamine 6-phosphate (R00768, EC 2.6.1.16). Catalysed by glutamine---fructose-6-phosphate transaminase (isomerizing): glmS (ACSJLU_004923).
2. D-Glucosamine 6-phosphate <=> alpha-D-Glucosamine 1-phosphate. Reaction R02060.
3. alpha-D-Glucosamine 1-phosphate <=> N-Acetyl-alpha-D-glucosamine 1-phosphate. Acetyl-CoA + alpha-D-Glucosamine 1-phosphate <=> CoA + N-Acetyl-alpha-D-glucosamine 1-phosphate (R05332, EC 2.3.1.157). Catalysed by bifunctional UDP-N-acetylglucosamine pyrophosphorylase / glucosamine-1-phosphate N-acetyltransferase: glmU (ACSJLU_004922).
4. N-Acetyl-alpha-D-glucosamine 1-phosphate <=> UDP-N-acetyl-alpha-D-glucosamine. UTP + N-Acetyl-alpha-D-glucosamine 1-phosphate <=> Diphosphate + UDP-N-acetyl-alpha-D-glucosamine (R00416, EC 2.7.7.23). Catalysed by bifunctional UDP-N-acetylglucosamine pyrophosphorylase / glucosamine-1-phosphate N-acetyltransferase: glmU.
5. UDP-N-acetyl-alpha-D-glucosamine <=> UDP-N-acetyl-3-(1-carboxyvinyl)-D-glucosamine. Phosphoenolpyruvate + UDP-N-acetyl-alpha-D-glucosamine <=> UDP-N-acetyl-3-(1-carboxyvinyl)-D-glucosamine + Orthophosphate (R00660, EC 2.5.1.7). Catalysed by UDP-N-acetylglucosamine 1-carboxyvinyltransferase: murA (ACSJLU_004392).
6. UDP-N-acetyl-3-(1-carboxyvinyl)-D-glucosamine <=> UDP-N-acetylmuramate. Reaction R03191 or R03192.

Reaction sequence 10
1. Carbamoyl phosphate + L-Ornithine <=> L-Citrulline. Carbamoyl phosphate + L-Ornithine <=> Orthophosphate + L-Citrulline (R01398, EC 2.1.3.3). Catalysed by ornithine carbamoyltransferase: argF (ACSJLU_000496).
2. L-Citrulline + L-Aspartate <=> N-(L-Arginino)succinate. ATP + L-Citrulline + L-Aspartate <=> AMP + Diphosphate + N-(L-Arginino)succinate (R01954, EC 6.3.4.5). Catalysed by argininosuccinate synthase: ACSJLU_004791.
3. N-(L-Arginino)succinate <=> L-Arginine + Fumarate. N-(L-Arginino)succinate <=> Fumarate + L-Arginine (R01086, EC 4.3.2.1). Catalysed by argininosuccinate lyase: argH (ACSJLU_004790).

Reaction sequence 11 (genes listed for only part of it)
1. L-Arginine <=> N2-Succinyl-L-arginine. Succinyl-CoA + L-Arginine <=> CoA + N2-Succinyl-L-arginine (R00832, EC 2.3.1.109). Catalysed by arginine N-succinyltransferase: astA (ACSJLU_002830).
2. N2-Succinyl-L-arginine <=> N2-Succinyl-L-ornithine. N2-Succinyl-L-arginine + 2 H2O <=> N2-Succinyl-L-ornithine + CO2 + 2 Ammonia (R04189, EC 3.5.3.23). Catalysed by succinylarginine dihydrolase: astB (ACSJLU_002828).
3. N2-Succinyl-L-ornithine <=> N-Succinyl-L-glutamate 5-semialdehyde. Reaction R04217.
4. N-Succinyl-L-glutamate 5-semialdehyde <=> N-Succinyl-L-glutamate. N-Succinyl-L-glutamate 5-semialdehyde + NAD+ + H2O <=> N-Succinyl-L-glutamate + NADH + H+ (R05049, EC 1.2.1.71). Catalysed by succinylglutamic semialdehyde dehydrogenase: astD (ACSJLU_002829).
5. N-Succinyl-L-glutamate <=> L-Glutamate. Reaction R00411.

Reaction sequence 12
1. L-Glutamate <=> gamma-L-Glutamyl-L-cysteine. ATP + L-Glutamate + L-Cysteine <=> ADP + Orthophosphate + gamma-L-Glutamyl-L-cysteine (R00894, EC 6.3.2.2). Catalysed by glutamate---cysteine ligase: gshA (ACSJLU_000832).
2. gamma-L-Glutamyl-L-cysteine <=> Glutathione. ATP + gamma-L-Glutamyl-L-cysteine + Glycine <=> ADP + Orthophosphate + Glutathione (R00497, EC 6.3.2.3). Catalysed by glutathione synthase: gshB (ACSJLU_004192).

Reaction sequence 13 (genes listed for only part of it)
1. Nitrate <=> Nitrite. Nitrite + Acceptor + H2O <=> Nitrate + Reduced acceptor (R00798, EC 1.7.99.-). Catalysed by nitrate reductase gamma subunit: narI (ACSJLU_002852). Alternatively: Nitrate + Hydroquinone <=> Nitrite + Quinone + H2O (R09497, EC 1.7.5.1). Catalysed by nitrate reductase gamma subunit: narI.
2. Nitrite <=> Ammonia. Reaction R00787 or R05712.

Reaction sequence 14
1. Acetyl-CoA <=> Acetyl phosphate. Acetyl-CoA + Orthophosphate <=> CoA + Acetyl phosphate (R00230, EC 2.3.1.8). Catalysed by phosphate acetyltransferase: pta (ACSJLU_003437).
2. Acetyl phosphate <=> Acetate. ATP + Acetate <=> ADP + Acetyl phosphate (R00315, EC 2.7.2.1). Catalysed by acetate kinase: ackA (ACSJLU_003436).

Reaction sequence 15
1. L-Proline <=> (S)-1-Pyrroline-5-carboxylate. L-Proline + Quinone <=> (S)-1-Pyrroline-5-carboxylate + Hydroquinone (R01253, EC 1.5.5.2). Catalysed by RHH-type transcriptional regulator, proline utilization regulon repressor / proline dehydrogenase / delta 1-pyrroline-5-carboxylate dehydrogenase: putA (ACSJLU_002892).
2. (S)-1-Pyrroline-5-carboxylate <=> L-Glutamate 5-semialdehyde. L-Glutamate 5-semialdehyde <=> (S)-1-Pyrroline-5-carboxylate + H2O (R03314). Non-enzymatic.
3. L-Glutamate 5-semialdehyde <=> L-Glutamate. L-Glutamate 5-semialdehyde + NADP+ + H2O <=> L-Glutamate + NADPH + H+ (R13148, EC 1.2.1.88). Catalysed by RHH-type transcriptional regulator, proline utilization regulon repressor / proline dehydrogenase / delta 1-pyrroline-5-carboxylate dehydrogenase: putA.

Reaction sequence 16 (genes listed for only part of it)
1. GTP <=> Formamidopyrimidine nucleoside triphosphate. Reaction R00428 (folE2), as in step 1 of reaction sequence 3.
2. Formamidopyrimidine nucleoside triphosphate <=> 2,5-Diaminopyrimidine nucleoside triphosphate. Reaction R05046 (folE2), as in step 2 of reaction sequence 3.
3. 2,5-Diaminopyrimidine nucleoside triphosphate <=> 2,5-Diamino-6-(5'-triphosphoryl-3',4'-trihydroxy-2'-oxopentyl)-amino-4-oxopyrimidine. Reaction R05048 (folE2), as in step 3 of reaction sequence 3.
4. 2,5-Diamino-6-(5'-triphosphoryl-3',4'-trihydroxy-2'-oxopentyl)-amino-4-oxopyrimidine <=> 7,8-Dihydroneopterin 3'-triphosphate. Reaction R04639 (folE2), as in step 4 of reaction sequence 3.
5. 7,8-Dihydroneopterin 3'-triphosphate <=> Dihydroneopterin phosphate. Reaction R04638.
6. Dihydroneopterin phosphate <=> 7,8-Dihydroneopterin. Reaction R04621.
7. 7,8-Dihydroneopterin <=> 6-(Hydroxymethyl)-7,8-dihydropterin. 7,8-Dihydroneopterin <=> Glycolaldehyde + 6-(Hydroxymethyl)-7,8-dihydropterin (R03504, EC 4.1.2.25). Catalysed by 7,8-dihydroneopterin aldolase/epimerase/oxygenase: folB (ACSJLU_004284).
8. 6-(Hydroxymethyl)-7,8-dihydropterin <=> 6-Hydroxymethyl-7,8-dihydropterin diphosphate. ATP + 6-(Hydroxymethyl)-7,8-dihydropterin <=> AMP + 6-Hydroxymethyl-7,8-dihydropterin diphosphate (R03503, EC 2.7.6.3). Catalysed by 2-amino-4-hydroxy-6-hydroxymethyldihydropteridine diphosphokinase: folK (ACSJLU_004160).
9. From the product of step 7: 6-(Hydroxymethyl)-7,8-dihydropterin <=> Dihydropteroate. 6-(Hydroxymethyl)-7,8-dihydropterin + 4-Aminobenzoate <=> Dihydropteroate + H2O (R03066, EC 2.5.1.15). Catalysed by dihydropteroate synthase: folP (ACSJLU_000437).
10. From the product of step 8: 6-Hydroxymethyl-7,8-dihydropterin diphosphate <=> Dihydropteroate. 6-Hydroxymethyl-7,8-dihydropterin diphosphate + 4-Aminobenzoate <=> Diphosphate + Dihydropteroate (R03067, EC 2.5.1.15). Catalysed by dihydropteroate synthase: folP.
11. Dihydropteroate <=> Dihydrofolate. Reaction R02237.
12. Dihydrofolate <=> Tetrahydrofolate. Tetrahydrofolate + NAD+ <=> Dihydrofolate + NADH + H+ (R00936, EC 1.5.1.3). Catalysed by dihydrofolate reductase: folA (ACSJLU_000700); dihydromonapterin reductase / dihydrofolate reductase: folM (ACSJLU_002550). Alternatively: Tetrahydrofolate + NADP+ <=> Dihydrofolate + NADPH + H+ (R00939, EC 1.5.1.3). Catalysed by dihydrofolate reductase: folA; dihydromonapterin reductase / dihydrofolate reductase: folM.

Reaction sequence 17 (genes listed for only part of it)
1. L-Glutamate <=> L-Glutamyl-tRNA(Glu). tRNA(Glu) + L-Glutamate + ATP <=> L-Glutamyl-tRNA(Glu) + Diphosphate + AMP (R05578, EC 6.1.1.17). Catalysed by glutamyl-tRNA synthetase: gltX (ACSJLU_003550).
2. L-Glutamyl-tRNA(Glu) <=> (S)-4-Amino-5-oxopentanoate. L-Glutamyl-tRNA(Glu) + NADPH + H+ <=> (S)-4-Amino-5-oxopentanoate + tRNA(Glu) + NADP+ (R04109, EC 1.2.1.70). Catalysed by glutamyl-tRNA reductase: hemA (ACSJLU_001982).
3. (S)-4-Amino-5-oxopentanoate <=> 5-Aminolevulinate. Reaction R02272.
4. 5-Aminolevulinate <=> Porphobilinogen. 2 5-Aminolevulinate <=> Porphobilinogen + 2 H2O (R00036, EC 4.2.1.24). Catalysed by porphobilinogen synthase: hemB (ACSJLU_000253).
5. Porphobilinogen <=> Hydroxymethylbilane. 4 Porphobilinogen + H2O <=> Hydroxymethylbilane + 4 Ammonia (R00084, EC 2.5.1.61). Catalysed by hydroxymethylbilane synthase: hemC (ACSJLU_000183).
6. Hydroxymethylbilane <=> Uroporphyrinogen III. Hydroxymethylbilane <=> Uroporphyrinogen III + H2O (R03165, EC 4.2.1.75). Catalysed by uroporphyrinogen-III synthase: hemD (ACSJLU_000182).
7. Uroporphyrinogen III <=> Coproporphyrinogen III. Uroporphyrinogen III <=> Coproporphyrinogen III + 4 CO2 (R03197, EC 4.1.1.37). Catalysed by uroporphyrinogen decarboxylase: hemE (ACSJLU_000299).
8. Coproporphyrinogen III <=> Protoporphyrinogen IX. Coproporphyrinogen III + Oxygen <=> Protoporphyrinogen IX + 2 CO2 + 2 H2O (R03220, EC 1.3.3.3). Catalysed by coproporphyrinogen III oxidase: hemF (ACSJLU_003591). Alternatively: Coproporphyrinogen III + 2 S-Adenosyl-L-methionine <=> Protoporphyrinogen IX + 2 CO2 + 2 L-Methionine + 2 5'-Deoxyadenosine (R06895, EC 1.3.98.3). Catalysed by oxygen-independent coproporphyrinogen III oxidase: hemN (ACSJLU_004883).
9. Protoporphyrinogen IX <=> Protoporphyrin. Reaction R03222 or R09489 or R12605.
10. Protoporphyrin <=> Heme. Reaction R00310.

Reaction sequence 18
1. UDP-N-acetyl-alpha-D-glucosamine <=> UDP-3-O-(3-hydroxytetradecanoyl)-N-acetylglucosamine. (3R)-3-Hydroxytetradecanoyl-[acyl-carrier protein] + UDP-N-acetyl-alpha-D-glucosamine <=> Acyl-carrier protein + UDP-3-O-(3-hydroxytetradecanoyl)-N-acetylglucosamine (R04567, EC 2.3.1.129). Catalysed by UDP-N-acetylglucosamine acyltransferase: lpxA (ACSJLU_003916).

This pathway is Metabolic pathways - Serratia bockelmannii K-L0007.
KEGG pathway sboc01100
Class: Pathway map
